Inositol phosphate metabolism in Brevundimonas vesicularis
Subsystem of 41276.4 (emmamglass/ProbioticsAndWomensHealth), a genome-scale metabolic model of Brevundimonas vesicularis. It holds 5 reactions and 7 genes.
The model file names no subsystems; reactions are grouped by the subsystem or pathway that their identifiers have in BiGG, VMH, KEGG or MetaCyc, so a group may be only a fragment of its pathway.
The model names genes by KEGG entries, such as bvc:CEP68_13785. These are probably homologs, not this organism's own genes.

reaction | equation | compartment | EC | gene rule | PMID
1D-myo-Inositol 1-phosphate phosphohydrolase | Inositol 1-phosphate + H2O => L-Inositol + Phosphate | cytosol | 3.1.3.25 | bvc:CEP68_13785 or bvc:CEP68_13415 or hba:Hbal_1011 or ret:RHE_CH03573 | -
1D-myo-Inositol 4-phosphate phosphohydrolase | Inositol 4-phosphate + H2O => Phosphate + L-Inositol | cytosol | 3.1.3.25 | bvc:CEP68_13785 or bvc:CEP68_13415 or hba:Hbal_1011 or ret:RHE_CH03573 | -
Myo-Inositol-Hexaphosphate 3-Phosphohydrolase | Phytate + H2O <=> Inositol 1,2,4,5,6-pentakisphosphate + Phosphate | cytosol | 3.1.3.62, 3.1.3.8 | bvc:CEP68_05970 | -
scyllo-inositol:NADP+ oxidoreductase | scyllo-Inositol + NADP <=> 2-Inosose + NADPH + H+ | cytosol | 1.1.1.-, 1.1.1.371 | jaz:YQ44_23505 | -
D-Chiro-Inositol:Nad+ Oxidoreductase | (+)-chiro-inositol + NAD <=> (2R,3R,4S,5S,6R)-2,3,4,5,6-pentahydroxycyclohexanone + NADH + H+ | cytosol | 1.1.1.18, 1.1.1.369 | cdx:CDES_09520 | -